Riboflavin, FMN and FAD metabolism in Caulobacter vibrioides CB15
Subsystem of Caulobacter crescentus CB15 SEED model (ModelSEED/ProjectNotebooks), a genome-scale metabolic model of Caulobacter vibrioides CB15. It holds 8 reactions and 6 genes.

1. GTP 7,8-8,9-dihydrolase (pyrophosphate-forming) (rxn00300), EC 3.5.4.25
   3 H2O + GTP => PPi + Formate + H+ + 2,5-Diamino-6-(5'-phosphoribosylamino)-4-pyrimidineone  (cytosol)
   Genes: peg.884

2. 2,5-Diamino-6-hydroxy-4-(5-phosphoribosylamino)-pyrimidine (rxn02475), EC 3.5.4.26
   H2O + H+ + 2,5-Diamino-6-(5'-phosphoribosylamino)-4-pyrimidineone => NH3 + 5-Amino-6--5-phosphoribosylaminouracil  (cytosol)
   Genes: peg.882

3. 5-amino-6-(5-phosphoribitylamino)uracil:NADP+ 1'-oxidoreductase (rxn02474), EC 1.1.1.193
   NADP + 5-Amino-6--5-phosphoribitylaminouracil <=> NADPH + H+ + 5-Amino-6--5-phosphoribosylaminouracil  (cytosol)
   Genes: peg.882

4. 3,4-Dihydroxy-2-butanone 4-phosphate synthase (rxn05040), EC 4.1.99.12
   D-Ribulose5-phosphate => Formate + H+ + 3-4-dihydroxy-2-butanone4-phosphate  (cytosol)
   Genes: peg.884

5. 6,7-Dimethyl-8-(1-D-ribityl)lumazine:6,7-dimethyl-8-(1-D-ribityl) (rxn03080), EC 2.5.1.9
   4--1-D-Ribitylamino-5-aminouracil + 3-4-dihydroxy-2-butanone4-phosphate <=> 2 H2O + Phosphate + H+ + 6-7-Dimethyl-8--1-D-ribityllumazine  (cytosol)
   Genes: peg.1352 or peg.885

6. 6,7-Dimethyl-8-(1-D-ribityl)lumazine:6,7-dimethyl-8-(1-D-ribityl) (rxn00048), EC 2.5.1.9
   2 6-7-Dimethyl-8--1-D-ribityllumazine => Riboflavin + 4--1-D-Ribitylamino-5-aminouracil  (cytosol)
   Genes: peg.883

7. ATP:riboflavin 5'-phosphotransferase (rxn00392), EC 2.7.1.26
   ATP + Riboflavin <=> ADP + FMN  (cytosol)
   Genes: peg.700

8. ATP:FMN adenylyltransferase (rxn00122), EC 2.7.7.2
   ATP + FMN => PPi + FAD  (cytosol)
   Genes: peg.700

Genes: peg.700, peg.883, peg.884, peg.1352, peg.885, peg.882